toxoflavin biosynthesis in an organism or community that the file does not name
Subsystem of bsubtilis (hollowjellyfish0405/GEM-Analysis-gapseq-AlphaGEM-Zebrafish), a genome-scale metabolic model of an organism or community that the file does not name. It holds 5 reactions and 3 genes.

reaction | equation | compartment | EC | gene rule | PMID
rxn00300_c0: GTP 7,8-8,9-dihydrolase (diphosphate-forming) | 3 H2O + GTP -> PPi + 3 H+ + Formate + 2,5-Diamino-6-(5'-phosphoribosylamino)-4-pyrimidineone | cytosol | 3.5.4.25 | sp_P17620_P17620 | -
rxn02475_c0: 2,5-Diamino-6-hydroxy-4-(5-phosphoribosylamino)-pyrimidine 2-aminohydrolase | H2O + H+ + 2,5-Diamino-6-(5'-phosphoribosylamino)-4-pyrimidineone -> NH3 + 5-Amino-6--5-phosphoribosylaminouracil | cytosol | 3.5.4.26 | sp_P17618_P17618 | -
rxn02474_c0: 5-amino-6-(5-phosphoribitylamino)uracil:NADP+ 1'-oxidoreductase | NADP + 5-Amino-6--5-phosphoribitylaminouracil <-> H+ + NADPH + 5-Amino-6--5-phosphoribosylaminouracil | cytosol | 1.1.1.193 | sp_P17618_P17618 | -
rxn10506_c0: 2,5-diamino-6-ribitylamino-4(3H)-pyrimidinone 5'-phosphate deaminase | H2O + H+ + 2,5-diamino-6-ribitylamino-4(3H)-pyrimidinone 5'-phosphate -> NH3 + 5-Amino-6--5-phosphoribitylaminouracil | cytosol | 3.5.4.26 | sp_P17618_P17618 | -
rxn05039_c0: pyrimidine phosphatase | H2O + 5-Amino-6--5-phosphoribitylaminouracil -> Phosphate + 4--1-D-Ribitylamino-5-aminouracil | cytosol | 3.1.3.104 | sp_P42962_P42962 | -